One subsystem of SRR9219885.asm1 (Gibbons-Lab/2021_microbiome_course_data), a genome-scale metabolic model of an organism or community that the file does not name: 11 reactions and 9 genes.
The model file names no subsystems; reactions are grouped by the subsystem or pathway that their identifiers have in BiGG, VMH, KEGG or MetaCyc, so a group may be only a fragment of its pathway.

- H2O + Salicin 6-phosphate <=> 2-(Hydroxymethyl)phenol + Beta D glucose 6 phosphate in the cytosol. Salicin 6-phosphate glucohydrolase, encoded by k141_144_24.
- Acetyl phosphate + H2O => Acetate + H+ + Phosphate in the cytosol. Acylphosphatase (2), encoded by k141_254_158.
- Acetate + ATP + Coenzyme A => Acetyl-CoA + AMP + Diphosphate in the cytosol. Acetyl-CoA synthetase, encoded by k141_43_135.
- Isocitrate + Nicotinamide adenine dinucleotide phosphate <=> H+ + Nicotinamide adenine dinucleotide phosphate - reduced + Oxalosuccinate in the cytosol. Isocitrate:NADP+ oxidoreductase (decarboxylating), encoded by k141_254_5.
- H+ + Oxalosuccinate => 2-Oxoglutarate + CO2 in the cytosol. Oxalosuccinate carboxy-lyase (2-oxoglutarate-forming), encoded by k141_254_5.
- L-Lactate + Menaquinone 7 => Menaquinol 7 + Pyruvate in the cytosol. Lactate-quinone oxidoreductase, encoded by k141_118_20.
- H2O + Menaquinone 7 + Pyruvate => Acetate + CO2 + Menaquinol 7 in the cytosol. Pyruvate:menaquinone oxidoreductase, encoded by k141_201_5.
- L-Malate + Menaquinone 7 => Menaquinol 7 + Oxaloacetate in the cytosol. Malate dehydrogenase (menaquinone 7 as acceptor), encoded by k141_118_20.
- ATP + Sedoheptulose 7-phosphate => ADP + Sedoheptulose 1,7-bisphosphate + H+ in the cytosol. Phosphofructokinase (s7p), encoded by k141_2_18.
- Glyceraldehyde 3-phosphate + Nicotinamide adenine dinucleotide + Phosphate => 3-Phospho-D-glyceroyl phosphate + Nicotinamide adenine dinucleotide - reduced + H+ in the cytosol. Glyceraldehyde-3-phosphate dehydrogenase, encoded by k141_162_10.
- 3-Phospho-D-glyceroyl phosphate + Nicotinamide adenine dinucleotide phosphate - reduced + H+ => Glyceraldehyde 3-phosphate + Nicotinamide adenine dinucleotide phosphate + Phosphate in the cytosol. Glyceraldehyde-3-phosphate dehydrogenase (NADP), encoded by k141_220_5.

Genes: k141_144_24, k141_43_135, k141_254_158, k141_162_10, k141_220_5, k141_254_5, k141_118_20, k141_2_18, k141_201_5

Subsystem: Energy Production and Conversion